EMBL GEMs Blautia hydrogenotrophica DSM 10507: Anaplerotic Reactions
Organism: Blautia hydrogenotrophica DSM 10507
4 reactions and 4 genes.
The model file names no subsystems; reactions are grouped by the subsystem or pathway that their identifiers have in BiGG, VMH, KEGG or MetaCyc, so a group may be only a fragment of its pathway.

1. Malic enzyme (NAD), EC 1.1.1.39
   L-Malate + NAD+ → CO2 + NADH + Pyruvate  (cytosol)
   Genes: BLHYD_RS13720

2. Malic enzyme (NADP), EC 1.1.1.40
   L-Malate + NADP+ → CO2 + NADPH + Pyruvate  (cytosol)
   Genes: BLHYD_RS13720

3. Inorganic diphosphatase, EC 3.6.1.1
   H2O + Diphosphate → H+ + 2 Phosphate  (cytosol)
   Genes: BLHYD_RS06620 or WP_005949076.1 or BLHYD_RS00045

4. Inorganic triphosphatase, EC 3.6.1.25
   H2O + Inorganic triphosphate → H+ + Phosphate + Diphosphate  (cytosol)
   Genes: BLHYD_RS06620

Genes: BLHYD_RS13720, BLHYD_RS06620, WP_005949076.1, BLHYD_RS00045